1437007.3 (emmamglass/PATHGENN), a genome-scale metabolic model of Streptococcus pyogenes STAB902: subsystems with one or two reactions
The model file names no subsystems; reactions are grouped by the subsystem or pathway that their identifiers have in BiGG, VMH, KEGG or MetaCyc, so a group may be only a fragment of its pathway.
Identifiers like hdn:Hden_1961 are KEGG genes, often of other species, which seem to stand in for this genome's matching genes.

- 2 GSH + 15(S)-HPETE → Oxidized glutathione + 15(S)-HETE + H2O in the cytosol. Glutathione: 15-HPETE oxidoreductase (EC 1.11.1.9), encoded by hdn:Hden_1961 or spg:SpyM3_0428.
- 5(S)-HPETE + 2 GSH → 5-HETE + H2O + Oxidized glutathione in the cytosol. Glutathione: 5-HPETE oxidoreductase (EC 1.11.1.9), encoded by hdn:Hden_1961 or spg:SpyM3_0428.
Subsystem: Arachidonic acid metabolism

- L-Glutamine + Glu-tRNA(Gln) + H2O + ATP ⇌ Gln-tRNA(Gln) + ADP + Phosphate + L-Glutamate + H+ in the cytosol. Glu-Trna(Gln):L-Glutamine Amido-Ligase(Adp-Forming) (EC 6.3.5.7), encoded by spg:SpyM3_1540 or spg:SpyM3_1539 or spy:SPy_1772.
- Asn-tRNA(Asn) + ADP + Phosphate + L-Glutamate + 2 H+ ⇌ Asp-tRNA(Asn) + H2O + ATP + L-Glutamine in the cytosol. Asp-tRNA(Asn):L-glutamine amido-ligase (ADP-forming) (EC 6.3.5.6), encoded by spg:SpyM3_1540 or spg:SpyM3_1539 or spy:SPy_1772.
Subsystem: Aminoacyl-tRNA biosynthesis

- L-Ascorbate + Protein N-pros-phosphohistidine ⇌ L-Ascorbate 6-phosphate + Protein histidine in the cytosol. rxn07486 (EC 2.7.1.69), encoded by spy:SPy_1950 or vpn:A21D_03954 or spy:SPy_0175 or spm:spyM18_2016 or pih:UB51_09680 or spg:SpyM3_1680 or spm:spyM18_0175 or spg:SpyM3_0135.
- H2O + L-Ascorbate 6-phosphate ⇌ 3-keto-L-gulonate-6-phosphate in the cytosol. L-ascorbate 6-phosphate lactonase (EC 3.1.1.-), encoded by spg:SpyM3_0142.
Subsystem: Ascorbate and aldarate metabolism

- (2-Naphthyl)methanol + NAD ⇌ 2-Naphthaldehyde + NADH + H+ in the cytosol. Alcohol:Nad+ Oxidoreductase (EC 1.1.1.1), encoded by std:SPPN_10495 or spg:SpyM3_0037 or spg:SpyM3_0036.
- 1-Naphthalenemethanol + NAD ⇌ 1-Naphthaldehyde + NADH + H+ in the cytosol. 1-Hydroxymethylnaphthalene:Nad+ Oxidoreductase (EC 1.1.1.1), encoded by std:SPPN_10495 or spg:SpyM3_0037 or spg:SpyM3_0036.
Subsystem: Naphthalene degradation

- Retinol + NAD ⇌ Retinal + NADH + H+ in the cytosol. Retinol Dehydrogenase (EC 1.1.1.1, 1.1.1.105), encoded by std:SPPN_10495 or anp:FK178_02555 or spg:SpyM3_0037.
Subsystem: Retinol metabolism

- 3-Ketolactose + H2O ⇌ beta-D-Glucose + 3-Keto-beta-D-galactose in the cytosol. 3-Ketolactose Hydrolase (EC 3.2.1.23), encoded by spg:SpyM3_1285.
Subsystem: lactose degradation II

- LacCer + H2O ⇌ alpha-D-Galactose + Glucocerebroside in the cytosol. R06099 (EC 3.2.1.23), encoded by spg:SpyM3_1285.
- Sulfatide + H2O ⇌ Cerebroside + Sulfate + H+ in the cytosol. Sulfatide sulfohydrolase (EC 3.1.6.1, 3.1.6.8), encoded by vir:X953_15095.
Subsystem: Sphingolipid metabolism

- GM2 + H2O ⇌ N-Acetyl-beta-D-galactosamine + GM3 in the cytosol. N-Acetyl-D-galactosaminyl-(N-acetylneuraminyl)-D-galactosyl-D- glucosylceramide N-acetylhexosaminohydrolase (EC 3.2.1.52), encoded by stv:V470_10735 or fbe:FF125_09250.
Subsystem: Glycosphingolipid biosynthesis - ganglio series

- Succinate + Q ⇌ Fumarate + QH2 in the cytosol. Complex_II (EC 1.3.5.1), encoded by lpd:AYR62_15150 or kin:AB182_14430.
Subsystem: Citrate cycle (TCA cycle)

- 2-Oxepanone + H2O → 6-Hydroxyhexanoate + H+ in the cytosol. epsilon-Caprolactone lactonohydrolase (EC 3.1.1.-, 3.1.1.17), encoded by spz:M5005_Spy1069 or sequ:Q426_07040.
Subsystem: Caprolactam degradation

- FMN + (S)-4-Hydroxymandelate ⇌ FMNH2 + 4-Hydroxybenzoylformate in the cytosol. rxn04482, encoded by noe:CLI64_13360.
Subsystem: Biosynthesis of vancomycin group antibiotics

- Acetate + ATP ⇌ Acetylphosphate + ADP in the cytosol. Acetate Kinase (Ec:2.7.2.1) (EC 2.7.2.15), encoded by spy:SPy_0109 or achr:C2U31_11105.
- Phosphate + Acetyl-CoA ⇌ CoA + Acetylphosphate in the cytosol. Acetyl-Coa:Phosphate Acetyltransferase (EC 2.3.1.8), encoded by sps:SPs0988.
Subsystem: Taurine and hypotaurine metabolism

- 3-Oxostearoyl-CoA + NADPH + H+ ⇌ 3-Hydroxystearoyl-CoA + NADP in the cytosol. rxn07573 (EC 1.1.1.-), encoded by spg:SpyM3_1523 or spg:SpyM3_0309.
Subsystem: Biosynthesis of unsaturated fatty acids

- NAD + CoA + Pyruvate ⇌ NADH + CO2 + Acetyl-CoA in the cytosol. Pyruvate Dehydrogenase (EC 1.2.1.-, 1.2.1.M10, 1.2.4.1), encoded by spg:SpyM3_0664 or spm:spyM18_1009 or spg:SpyM3_0663 or spz:M5005_Spy0752.
Subsystem: pyruvate fermentation to acetate and lactate I

- NAD + CoA + 2-Oxoglutarate ⇌ Succinyl-CoA + NADH + CO2 in the cytosol. 2-Oxoglutarate dehydrogenase complex (EC 1.2.1.M9, 1.2.4.2, 1.8.1.4), encoded by spg:SpyM3_0664.
Subsystem: superpathway of cytosolic glycolysis (plants), pyruvate dehydrogenase and TCA cycle

- 3-Vinylcatechol + O2 → 2-Hydroxy-6-oxoocta-2,4,7-trienoate + H+ in the cytosol. rxn03704 (EC 1.13.11.2), encoded by spg:SpyM3_1789 or too:C7K38_03785.
- Acrylamide + H2O → Acrylate + NH3 in the cytosol. Acrylamidase (EC 3.5.1.4), encoded by spg:SpyM3_0618 or lagg:B0E33_10030 or vei:Veis_0353.
Subsystem: Styrene degradation

- Acetoacetate + Butyryl-CoA ⇌ Acetoacetyl-CoA + Butyrate in the cytosol. Butanoyl-CoA:acetoacetate CoA-transferase (EC 2.8.3.9), encoded by spg:SpyM3_0110 or sps:SPs0483 or spg:SpyM3_1380 or spg:SpyM3_0109.
- 5-Oxopentanoate + H2O + NAD ⇌ Glutarate + NADH + 2 H+ in the cytosol. glutarate-semialdehyde:NAD+ oxidoreductase (EC 1.2.1.20), encoded by spg:SpyM3_0748.
Subsystem: Lysine degradation

- Glycerone + Phosphoenolpyruvate → Glycerone-phosphate + Pyruvate in the cytosol. Phosphoenolpyruvate:glycerone phosphotransferase (EC 2.7.1.121), encoded by oan:Oant_4071 or cai:Caci_1098 or mpro:BJP34_00205.
Subsystem: glycerol degradation V

- (R)-Lipoic acid + ATP → PPi + Lipoyl-AMP in the cytosol. ATP:lipoate adenylyltransferase (EC 2.7.7.63), encoded by plh:VT85_09320 or spy:SPy_1033 or spg:SpyM3_0854.
- Lipoyl-AMP + Apoprotein ⇌ Protein N6-(lipoyl)lysine + AMP + 2 H+ in the cytosol. rxn07585 (EC 2.7.7.63), encoded by plh:VT85_09320 or spy:SPy_1033 or spg:SpyM3_0854.
Subsystem: Lipoic acid metabolism

- Selenide + O-Acetyl-L-serine ⇌ Selenocysteine + Acetate in the cytosol. O3-Acetyl-L-serine acetate-lyase (adding hydrogen sulfide) (EC 2.5.1.47), encoded by spg:SpyM3_1363.
Subsystem: superpathway of seleno-compound metabolism

- Indole-3-acetamide + H2O → Indoleacetate + NH3 in the cytosol. Indole Acetamide Hydrolase (EC 3.5.1.4), encoded by spg:SpyM3_0618 or lagg:B0E33_10030 or vei:Veis_0353.
- o-Aminomuconate + H2O → NH3 + 4-Oxalocrotonate in the cytosol. 2-Aminomuconate Aminohydrolase (EC 3.5.99.5), encoded by lyt:DWG18_05825.
Subsystem: Tryptophan metabolism

- H2O + (R)-Prunasin ⇌ Mandelonitrile + ALPHA-D-GLUCOSE in the cytosol. (R)-Prunasin beta-D-glucohydrolase (EC 3.2.1.118), encoded by noa:BKM31_32915 or spg:SpyM3_1293.
- (R)-Prunasin + ALPHA-D-GLUCOSE ⇌ (R)-Amygdalin + H2O in the cytosol. amygdalin beta-glucosidase (EC 3.2.1.117), encoded by noa:BKM31_32915 or spg:SpyM3_1293.
Subsystem: Cyanoamino acid metabolism

- beta-D-Glucosyl-2-coumarinate + H2O ⇌ 2-Coumarinate + beta-D-Glucose in the cytosol. Beta-D-Glucosyl-2-Coumarinate Glucohydrolase (EC 3.2.1.21), encoded by noa:BKM31_32915 or spg:SpyM3_1293.
- 5-Hydroxyferuloyl-CoA + S-Adenosyl-L-methionine ⇌ Sinapoyl-CoA + S-Adenosyl-homocysteine + H+ in the cytosol. S-Adenosyl-L-Methionine:Caffeoyl-Coa 3-O-Methyltransferase (EC 2.1.1.104), encoded by bsto:C0V70_03435.
Subsystem: Phenylpropanoid biosynthesis

- Aminofructose 6-phosphate + ribose-5-phosphate ⇌ Iminoerythrose 4-phosphate + Sedoheptulose7-phosphate in the cytosol. 1-deoxy-1-imino-D-erythrose 4-phosphate synthase (EC 2.2.1.1), encoded by spg:SpyM3_1462 or apv:Apar_0129.
Subsystem: Biosynthesis of ansamycins

- D-fructose-6-phosphate + Glyceraldehyde3-phosphate ⇌ D-Xylulose5-phosphate + D-Erythrose4-phosphate in the cytosol. Transketolase, Putative (EC 2.2.1.1), encoded by spg:SpyM3_1462 or apv:Apar_0129.
- Glycerone-phosphate + D-Erythrose4-phosphate ⇌ Sedoheptulose 1,7-bisphosphate in the cytosol. Sedoheptulose 1,7-Bisphosphate D-Glyceraldehyde-3-Phosphate-Lyase (EC 4.1.2.-, 4.1.2.13), encoded by spg:SpyM3_1630.
Subsystem: Carbon fixation in photosynthetic organisms

- GDP-mannose + Dolichyl phosphate + H+ ⇌ Dolichyl phosphate D-mannose + GDP in the cytosol. GDPmannose:dolichyl-phosphate O-beta-D-mannosyltransferase (EC 2.4.1.83), encoded by siy:YG5714_2253 or msub:BK009_05120 or asul:DFR86_08070 or psf:PSE_3520.
Subsystem: N-Glycan biosynthesis

- H2O + Trehalose 6-phosphate ⇌ beta-D-Glucose + beta-D-Glucose 6-phosphate in the cytosol. R06113 (EC 3.2.1.122, 3.2.1.93), encoded by spg:SpyM3_1785.
Subsystem: trehalose degradation I (low osmolarity)

- Estrone 3-sulfate + H2O → Estrone + Sulfate + H+ in the cytosol. Estrone 3-sulfate sulfohydrolase (EC 3.1.6.1, 3.1.6.2), encoded by vir:X953_15095.
Subsystem: Steroid hormone biosynthesis

- 3-Hydroxypropanoyl-CoA ⇌ Acrylyl-CoA + H2O in the cytosol. 3-Hydroxypropionyl-CoA hydro-lyase (EC 4.2.1.116, 4.2.1.17), encoded by dex:HWD60_13890.
Subsystem: beta-Alanine metabolism

- 3-Hydroxybutanoyl-CoA ⇌ H2O + Crotonyl-CoA in the cytosol. Atech2 (EC 4.2.1.119, 4.2.1.17, 4.2.1.55), encoded by dex:HWD60_13890.
Subsystem: unsaturated, even numbered fatty acid beta-oxidation

- BIOT + ATP → Biotinyl-5-AMP + PPi in the cytosol. Biotin:CoA ligase (AMP-forming) (EC 6.2.1.11, 6.3.4.10, 6.3.4.11), encoded by spy:SPy_1362.
- Apo-[carboxylase] + Biotinyl-5-AMP ⇌ AMP + 2 H+ + Holo-[carboxylase] in the cytosol. Biotinyl-5'-AMP:apo-[carboxylase] ligase (AMP-forming) (EC 6.3.4.10, 6.3.4.11, 6.3.4.15), encoded by spy:SPy_1362.
Subsystem: Biotin metabolism

- Molybdate + 5'-O-{[({[(5aR,8R,9aR)-2-amino-4-oxo-6-sulfanyl-7-sulfido-3,5,5a,8,9a,10-hexahydro-4H-pyrano[3,2-g]pteridin-8-yl]methoxy}phosphinato)oxy]phosphinato}adenosine + H+ ⇌ Mo-molybdopterin + H2O + AMP in the cytosol. Adenylyl-Molybdopterin:Molybdate Molybdate Transferase (Amp-Forming) (EC 2.10.1.1), encoded by iva:Isova_2221 or aai:AARI_04680.
Subsystem: molybdenum cofactor biosynthesis

- UDP-N-acetylglucosamine + Undecaprenylphosphate ⇌ Undecaprenyl diphospho N-acetyl-glucosamine + UMP in the cytosol. Udp-N-Acetyl-D-Glucosamine:Undecaprenyl-Phosphate N-Acetyl-D-Glucosamine Phosphotransferase (EC 2.7.8.33), encoded by spya:A20_0286.
Subsystem: enterobacterial common antigen biosynthesis

- ATP + Dephospho-CoA ⇌ 2'-(5''-triphosphoribosyl)-3'-dephospho-CoA + Adenine in the cytosol. Atp:3'-Dephospho-Coa 5-Triphosphoribosyltransferase (EC 2.4.2.52, 2.7.8.25), encoded by spg:SpyM3_0826 or lpse:FGL85_07390 or auh:AWM75_07060.
Subsystem: citrate lyase activation

- H+ + H2CO3 ⇌ H2O + CO2 in the cytosol. Carbonic acid hydro-lyase (EC 4.2.1.1), encoded by spg:SpyM3_0168.
Subsystem: cyanate degradation

- L-Valine + Pyruvate ⇌ L-Alanine + 3-Methyl-2-oxobutanoate in the cytosol. Valine--Pyruvate Aminotransferase (EC 2.6.1.66), encoded by spy:SPy_1779.
- Pyruvate + H+ + 2-Oxobutyrate ⇌ 2-Aceto-2-hydroxybutanoate + CO2 in the cytosol. Pyruvate:2-Oxobutanoate Acetaldehydetransferase (Decarboxylating) (EC 2.2.1.6), no gene assigned.
Subsystem: Valine, leucine and isoleucine biosynthesis

- KDO + CTP → CMP-KDO + PPi + H+ in the cytosol. CTP:3-deoxy-D-manno-octulosonate cytidylyltransferase (EC 2.7.7.38), encoded by lyj:FKV23_08795.
Subsystem: Lipopolysaccharide biosynthesis

- 2 Fe2+ [extracellular] ⇌ 2 Fe2+ [cytosol]. RXN-9458.ce, no gene assigned.
Subsystem: iron reduction and absorption

- H2O + NAD + L-Lysine ⇌ Allysine + NADH + NH3 + H+ in the cytosol. L-Lysine:NAD+ 6-oxidoreductase (deaminating) (EC 1.4.1.18), no gene assigned.
Subsystem: Tropane, piperidine and pyridine alkaloid biosynthesis

- H2O + NAD + 2-Hydroxymuconic semialdehyde ⇌ (2Z,4E)-2-hydroxyhexa-2,4-dienedioate + NADH + 2 H+ in the cytosol. rxn40789_c (EC 1.2.1.85), no gene assigned.
Subsystem: toluene degradation IV (aerobic) (via catechol)

- 3 NADH-P-OR-NOP + 4 H+ + Nitrite ⇌ 3 NAD(P)+ + 2 H2O + NH3 in the cytosol. Nitrite reductase (NAD(P)H) (EC 1.7.1.4), no gene assigned.
Subsystem: nitrate reduction V (assimilatory)

- (2Z,4E)-2-hydroxyhexa-2,4-dienedioate ⇌ (3E)-2-oxohex-3-enedioate in the cytosol. RXN-13120, no gene assigned.
Subsystem: orthanilate degradation

- H2O + 4-Hydroxyphenylacetate ⇌ Acetate + Quinol in the cytosol. 4-Hydroxyphenylacetate Hydrolase (EC 3.1.1.-, 3.1.1.2), no gene assigned.
Subsystem: Bisphenol degradation

- 6 Oxidized-ferredoxins + 3 H2O + H2S ⇌ 6 Reduced-ferredoxins + 6 H+ + Sulfite in the cytosol. SULFITE-REDUCTASE-FERREDOXIN-RXN (EC 1.8.7.1), no gene assigned.
Subsystem: assimilatory sulfate reduction II

- L-Threonine ⇌ 2-Aminobut-2-enoate + H2O in the cytosol. rxn45899_c, no gene assigned.
Subsystem: superpathway of branched chain amino acid biosynthesis

- H2O + Allysine + NAD(P)+ ⇌ 2 H+ + L-2-Aminoadipate + NADH-P-OR-NOP in the cytosol. L-Alpha-Aminoadipate Delta-Semialdehyde:Nad+ Oxidoreductase (EC 1.2.1.31), no gene assigned.
Subsystem: L-lysine degradation XI (mammalian)

- Nitrate [extracellular] + Nitrite [extracellular] ⇌ Nitrite [cytosol] + Nitrate [cytosol]. nitrate transport in via nitrite antiport, no gene assigned.
Subsystem: nitrate reduction I (denitrification)

- Isopentenyldiphosphate + Farnesyldiphosphate → trans,trans,cis-Geranylgeranyl diphosphate + PPi + H+ in the cytosol. Farnesyl Diphosphate:Isopentenyl Diphosphate Farnesyl Cistransferase (EC 2.5.1.-), no gene assigned.
Subsystem: rubber biosynthesis

- Isobutyryl-CoA + 3 H2O + H+ + 2 Malonyl-acyl-carrierprotein- ⇌ (E)-8-methyl-6-nonenoate + 4 O2 + CoA + 2 ACP in the cytosol. RXN-8926, no gene assigned.
- 9 NADPH + 8 H+ + Isobutyryl-CoA + 2 Malonyl-acyl-carrierprotein- ⇌ 5 H2O + 9 NADP + CoA + 2 ACP + (E)-8-methyl-6-nonenoate in the cytosol. rxn41088_c, no gene assigned.
Subsystem: capsaicin biosynthesis

- Undecaprenyl diphospho N-acetyl-glucosamine + UDP-N-acetyl-D-mannosamine ⇌ N-Acetyl-beta-D-mannosaminyl-1,4-N-acetyl-D- glucosaminyldiphosphoundecaprenol + UDP in the cytosol. Udp-N-Acetyl-D-Mannosamine:N-Acetyl-Beta-D-Glucosaminyldiphosphoundecaprenol Beta-1,4-N-Acetylmannosaminyltransferase (EC 2.4.1.187), no gene assigned.
Subsystem: poly(ribitol phosphate) wall teichoic acid biosynthesis I (B. subtilis)

- 3 H+ + H2S + L-Aspartate4-semialdehyde + 2 Reduced-ferredoxins ⇌ H2O + Homocysteine + 2 Oxidized-ferredoxins in the cytosol. rxn41427_c (EC 2.8.1.m), no gene assigned.
Subsystem: L-methionine biosynthesis IV (archaea)

- H2O + H+ + p-Aminophenol ⇌ NH3 + Quinol in the cytosol. benzene-1,4-diol synthase (EC 3.5.4.-), no gene assigned.
Subsystem: 4-aminophenol degradation

- Pyruvate + L-Aspartate4-semialdehyde → Dihydrodipicolinate + 2 H2O + H+ in the cytosol. L-Aspartate-4-Semialdehyde Hydro-Lyase (Adding Pyruvate And Cyclizing) (EC 4.2.1.52), no gene assigned.
Subsystem: L-lysine biosynthesis I

- NAD + 2-Oxoadipate ⇌ NADH + H+ + (3E)-2-oxohex-3-enedioate in the cytosol. rxn44063_c, no gene assigned.
Subsystem: 2-amino-3-carboxymuconate semialdehyde degradation to glutaryl-CoA

- N2 + 16 H2O + 16 ATP + 8 Reduced-ferredoxins ⇌ H2 + 16 ADP + 16 Phosphate + 2 NH3 + 6 H+ + 8 Oxidized-ferredoxins in the cytosol. NITROGENASE-RXN (EC 1.18.6.1), no gene assigned.
Subsystem: nitrogen fixation I (ferredoxin)

- 2 NO ⇌ O2 + N2 in the cytosol. R09996, no gene assigned.
Subsystem: nitrite-dependent anaerobic methane oxidation

- 2 N5-formyl-N5-hydroxy-L-ornithine + 11 ATP + L-Glutamate + L-Lysine + L-Arginine + 2 L-Serine + L-Tyrosine + 2 L-Threonine + L-2,4-Diaminobutyrate ⇌ ferribactin + H2O + 11 PPi + 11 AMP + 22 H+ in the cytosol. rxn42091_c, no gene assigned.
- 2 N5-formyl-N5-hydroxy-L-ornithine + L-Glutamate + L-Lysine + L-Arginine + 2 L-Serine + L-Tyrosine + 2 L-Threonine + L-2,4-Diaminobutyrate ⇌ ferribactin + 12 H2O in the cytosol. RXN-11126, no gene assigned.
Subsystem: pyoverdine I biosynthesis

- H2O + ATP + 7 H+ + N2 + 6 Reduced-flavodoxins ⇌ ADP + Phosphate + 2 NH3 + 6 Oxidized-flavodoxins in the cytosol. Reduced Flavodoxin:Dinitrogen Oxidoreductase (Atp-Hydrolysing) (EC 1.19.6.1), no gene assigned.
Subsystem: nitrogen fixation II (flavodoxin)

- NAD + 2 H2 + 2 Oxidized-ferredoxins ⇌ NADH + 3 H+ + 2 Reduced-ferredoxins in the cytosol. bifurcating [FeFe] hydrogenase (EC 1.12.1.4), no gene assigned.
Subsystem: hydrogen production I